Pathway: Other glycan degradation - Pasteurella multocida subsp. multocida 3480
KEGG pathway pul00511
Organism: Pasteurella multocida subsp. multocida 3480 (Prokaryotes > Bacteria > other Gammaproteobacteria > Pasteurella)
The steps and any description are KEGG's general ones. This genome's genes are matched to them by orthology.
Class: Metabolism > Glycan biosynthesis and metabolism

Genes:
* NT08PM_0612: sialidase NanH [K01186; EC 3.2.1.18]
* NT08PM_0227: sialidase NanB [K01186; EC 3.2.1.18]
